Lactobacillus bifermentans DSM 20003 (Tjmoutinho/Lactobacillus): Geraniol degradation
Organism: Loigolactobacillus bifermentans DSM 20003
4 reactions and 2 genes.
The model file names no subsystems; reactions are grouped by the subsystem or pathway that their identifiers have in BiGG, VMH, KEGG or MetaCyc, so a group may be only a fragment of its pathway.

- H2O + NAD + Geranial ⇌ NADH + 2 H+ + Geranic acid in the cytosol. rxn07875 (EC 1.2.1.-, 1.2.1.86), encoded by 1423726_._3_._peg_._2894.
- 3-Hydroxy-3-(4-methylpent-3-en-1-yl)glutaryl-CoA ⇌ Acetate + 7-Methyl-3-oxo-6-octenoyl-CoA in the cytosol. 3-hydroxy-3-(4-methylpent-3-en-1-yl)glutaryl-CoA acetate-lyase (7-methyl-3-oxooct-6-enoyl-CoA-forming) (EC 4.1.3.26, 4.1.3.4), encoded by 1423726_._3_._peg_._1619.
- H2O + NAD + (R)-(+)-Citronellal ⇌ NADH + 2 H+ + Citronellate in the cytosol. rxn07876 (EC 1.2.1.-), encoded by 1423726_._3_._peg_._2894.
- H2O + NAD + (S)-(-)-Citronellal ⇌ NADH + 2 H+ + Citronellate in the cytosol. rxn07885 (EC 1.2.1.-), encoded by 1423726_._3_._peg_._2894.

Genes: 1423726_._3_._peg_._2894, 1423726_._3_._peg_._1619